modelKMX_PHO (edkerk/pcSecYeastSpecies): Reactions with no subsystem (part 39 of 106)
Organism: an organism or community that the file does not name
17128 reactions and 738 genes.

8417. r_KLMA_20774_subunit_degradation
   474 ATP + 474 H2O + KLMA 20774 subunit → 474 H+ + 474 ADP + 474 phosphate + 32 L-glycine + 26 L-serine + 24 L-glutamate + 13 L-glutamine + 22 L-aspartate + 19 L-alanine + 10 L-asparagine + 24 L-arginine + 18 L-threonine + 4 L-cysteine + 5 L-tryptophan + 5 L-methionine + 37 L-leucine + 22 L-valine + 20 L-isoleucine + 23 L-lysine + 19 L-proline + 8 L-histidine + 15 L-phenylalanine + 20 L-tyrosine  (cytoplasm)

8418. r_KLMA_20779_SP_degradation
   27 ATP + 27 H2O + KLMA 20779 sp → 27 H+ + 27 ADP + 27 phosphate + 3 L-glycine + L-alanine + L-threonine + 3 L-cysteine + 2 L-methionine + L-leucine + 3 L-valine + L-isoleucine + L-lysine + 4 L-proline + L-tyrosine  (cytoplasm)

8419. r_KLMA_20795_SP_degradation
   27 ATP + 27 H2O + KLMA 20795 sp → 27 H+ + 27 ADP + 27 phosphate + 2 L-glycine + 2 L-serine + L-glutamate + 2 L-glutamine + 3 L-alanine + 2 L-methionine + L-leucine + 2 L-valine + 2 L-lysine + L-proline + 2 L-phenylalanine + L-tyrosine  (cytoplasm)

8420. r_KLMA_20798_SP_degradation
   27 ATP + 27 H2O + KLMA 20798 sp → 27 H+ + 27 ADP + 27 phosphate + L-glutamine + L-aspartate + L-alanine + 2 L-asparagine + 3 L-arginine + 3 L-threonine + L-methionine + L-leucine + L-valine + L-isoleucine + 3 L-lysine + 2 L-phenylalanine + L-tyrosine  (cytoplasm)

8421. r_KLMA_20808_subunit_degradation
   1055 ATP + 1055 H2O + KLMA 20808 subunit → 1055 H+ + 1055 ADP + 1055 phosphate + 35 L-glycine + 72 L-serine + 61 L-glutamate + 38 L-glutamine + 65 L-aspartate + 49 L-alanine + 47 L-asparagine + 35 L-arginine + 40 L-threonine + 6 L-cysteine + 4 L-tryptophan + 15 L-methionine + 100 L-leucine + 50 L-valine + 45 L-isoleucine + 73 L-lysine + 22 L-proline + 7 L-histidine + 31 L-phenylalanine + 18 L-tyrosine  (cytoplasm)

8422. r_KLMA_20817_subunit_degradation
   731 ATP + 731 H2O + KLMA 20817 subunit → 731 H+ + 731 ADP + 731 phosphate + 23 L-glycine + 58 L-serine + 29 L-glutamate + 16 L-glutamine + 37 L-aspartate + 9 L-alanine + 35 L-asparagine + 27 L-arginine + 29 L-threonine + 3 L-cysteine + 4 L-tryptophan + 6 L-methionine + 75 L-leucine + 35 L-valine + 49 L-isoleucine + 45 L-lysine + 27 L-proline + 16 L-histidine + 17 L-phenylalanine + 24 L-tyrosine  (cytoplasm)

8423. r_KLMA_20826_SP_degradation
   27 ATP + 27 H2O + KLMA 20826 sp → 27 H+ + 27 ADP + 27 phosphate + 2 L-glycine + 4 L-serine + L-alanine + 2 L-arginine + 2 L-threonine + L-methionine + L-leucine + L-isoleucine + 2 L-lysine + L-proline + L-histidine + 2 L-phenylalanine + L-tyrosine  (cytoplasm)

8424. r_KLMA_20829_SP_degradation
   20 ATP + 20 H2O + KLMA 20829 sp → 20 H+ + 20 ADP + 20 phosphate + L-glycine + L-glutamine + 2 L-alanine + 2 L-threonine + L-methionine + 4 L-leucine + 2 L-valine + L-isoleucine + L-lysine + L-tyrosine  (cytoplasm)

8425. r_KLMA_20833_SP_degradation
   27 ATP + 27 H2O + KLMA 20833 sp → 27 H+ + 27 ADP + 27 phosphate + 2 L-glycine + 7 L-serine + L-glutamine + L-aspartate + 3 L-alanine + L-methionine + 2 L-leucine + L-valine + 2 L-lysine + L-histidine  (cytoplasm)

8426. r_KLMA_30001_SP_degradation
   27 ATP + 27 H2O + KLMA 30001 sp → 27 H+ + 27 ADP + 27 phosphate + L-glycine + 5 L-serine + 5 L-glutamate + L-glutamine + 2 L-alanine + 2 L-asparagine + L-methionine + L-leucine + L-valine + L-lysine + L-phenylalanine  (cytoplasm)

8427. r_KLMA_30013_subunit_degradation
   731 ATP + 731 H2O + KLMA 30013 subunit → 731 H+ + 731 ADP + 731 phosphate + 36 L-glycine + 34 L-serine + 41 L-glutamate + 21 L-glutamine + 31 L-aspartate + 38 L-alanine + 30 L-asparagine + 24 L-arginine + 30 L-threonine + 4 L-cysteine + 5 L-tryptophan + 14 L-methionine + 62 L-leucine + 35 L-valine + 30 L-isoleucine + 49 L-lysine + 21 L-proline + 13 L-histidine + 26 L-phenylalanine + 20 L-tyrosine  (cytoplasm)

8428. r_KLMA_30019_SP_degradation
   27 ATP + 27 H2O + KLMA 30019 sp → 27 H+ + 27 ADP + 27 phosphate + 5 L-glycine + 2 L-serine + L-glutamate + L-glutamine + 4 L-alanine + 2 L-threonine + L-methionine + L-leucine + L-valine + 2 L-isoleucine + L-lysine  (cytoplasm)

8429. r_KLMA_30028_SP_degradation
   27 ATP + 27 H2O + KLMA 30028 sp → 27 H+ + 27 ADP + 27 phosphate + L-glycine + 2 L-serine + L-glutamate + 2 L-glutamine + L-aspartate + 2 L-arginine + L-cysteine + L-methionine + 4 L-leucine + 2 L-valine + 3 L-lysine + L-proline  (cytoplasm)

8430. r_KLMA_30031_SP_degradation
   27 ATP + 27 H2O + KLMA 30031 sp → 27 H+ + 27 ADP + 27 phosphate + L-glycine + 3 L-alanine + L-asparagine + 2 L-arginine + 2 L-threonine + L-tryptophan + L-methionine + L-leucine + L-valine + 3 L-isoleucine + 3 L-lysine + L-proline + L-phenylalanine  (cytoplasm)

8431. r_KLMA_30034_SP_degradation
   27 ATP + 27 H2O + KLMA 30034 sp → 27 H+ + 27 ADP + 27 phosphate + 2 L-serine + 3 L-glutamine + L-aspartate + 2 L-asparagine + L-arginine + L-threonine + 2 L-cysteine + L-tryptophan + 2 L-methionine + 2 L-leucine + L-isoleucine + 3 L-lysine  (cytoplasm)

8432. r_KLMA_30035_SP_degradation
   27 ATP + 27 H2O + KLMA 30035 sp → 27 H+ + 27 ADP + 27 phosphate + 4 L-serine + L-glutamate + 2 L-glutamine + 3 L-aspartate + L-alanine + L-cysteine + L-methionine + 2 L-leucine + 2 L-valine + L-isoleucine + L-lysine + L-phenylalanine + L-tyrosine  (cytoplasm)

8433. r_KLMA_30063_SP_degradation
   27 ATP + 27 H2O + KLMA 30063 sp → 27 H+ + 27 ADP + 27 phosphate + 2 L-glycine + 3 L-serine + L-glutamate + L-glutamine + 5 L-arginine + 2 L-threonine + L-methionine + L-leucine + 2 L-isoleucine + 2 L-lysine + L-proline  (cytoplasm)

8434. r_KLMA_30089_subunit_degradation
   562 ATP + 562 H2O + KLMA 30089 subunit → 562 H+ + 562 ADP + 562 phosphate + 33 L-glycine + 48 L-serine + 17 L-glutamate + 9 L-glutamine + 18 L-aspartate + 16 L-alanine + 30 L-asparagine + 26 L-arginine + 15 L-threonine + 3 L-cysteine + 12 L-tryptophan + 12 L-methionine + 35 L-leucine + 25 L-valine + 23 L-isoleucine + 23 L-lysine + 23 L-proline + 17 L-histidine + 31 L-phenylalanine + 18 L-tyrosine  (cytoplasm)

8435. r_KLMA_30093_SP_degradation
   27 ATP + 27 H2O + KLMA 30093 sp → 27 H+ + 27 ADP + 27 phosphate + 2 L-serine + 3 L-glutamate + L-glutamine + 2 L-alanine + L-asparagine + L-threonine + L-methionine + L-valine + 5 L-lysine + L-proline + 2 L-histidine + L-phenylalanine  (cytoplasm)

8436. r_KLMA_30105_subunit_degradation
   910 ATP + 910 H2O + KLMA 30105 subunit → 910 H+ + 910 ADP + 910 phosphate + 54 L-glycine + 43 L-serine + 38 L-glutamate + 36 L-glutamine + 33 L-aspartate + 68 L-alanine + 30 L-asparagine + 33 L-arginine + 42 L-threonine + 2 L-cysteine + 7 L-tryptophan + 21 L-methionine + 56 L-leucine + 52 L-valine + 43 L-isoleucine + 43 L-lysine + 45 L-proline + 20 L-histidine + 21 L-phenylalanine + 14 L-tyrosine  (cytoplasm)

8437. r_KLMA_30107_SP_degradation
   27 ATP + 27 H2O + KLMA 30107 sp → 27 H+ + 27 ADP + 27 phosphate + L-serine + 3 L-glutamate + 2 L-aspartate + 2 L-alanine + 2 L-threonine + L-methionine + 2 L-leucine + L-valine + 2 L-isoleucine + 2 L-lysine + 2 L-proline + L-tyrosine  (cytoplasm)

8438. r_KLMA_30148_subunit_degradation
   383 ATP + 383 H2O + KLMA 30148 subunit → 383 H+ + 383 ADP + 383 phosphate + 12 L-glycine + 28 L-serine + 19 L-glutamate + 15 L-glutamine + 14 L-aspartate + 18 L-alanine + 13 L-asparagine + 18 L-arginine + 15 L-threonine + 4 L-cysteine + L-tryptophan + 5 L-methionine + 36 L-leucine + 25 L-valine + 19 L-isoleucine + 14 L-lysine + 18 L-proline + 10 L-histidine + 7 L-phenylalanine + 5 L-tyrosine  (cytoplasm)

8439. r_KLMA_30152_SP_degradation
   26 ATP + 26 H2O + KLMA 30152 sp → 26 H+ + 26 ADP + 26 phosphate + 2 L-glycine + L-glutamine + L-asparagine + L-arginine + L-cysteine + L-methionine + 6 L-leucine + 2 L-valine + L-isoleucine + 3 L-phenylalanine + L-tyrosine  (cytoplasm)

8440. r_KLMA_30158_SP_degradation
   27 ATP + 27 H2O + KLMA 30158 sp → 27 H+ + 27 ADP + 27 phosphate + 4 L-serine + 3 L-alanine + L-asparagine + L-methionine + 4 L-leucine + 2 L-valine + 2 L-lysine + L-proline + 2 L-phenylalanine + L-tyrosine  (cytoplasm)

8441. r_KLMA_30164_SP_degradation
   27 ATP + 27 H2O + KLMA 30164 sp → 27 H+ + 27 ADP + 27 phosphate + L-glycine + 2 L-serine + 2 L-glutamate + L-glutamine + 2 L-aspartate + 2 L-alanine + 2 L-arginine + L-threonine + L-methionine + L-leucine + L-valine + L-isoleucine + 2 L-lysine + L-histidine + L-phenylalanine  (cytoplasm)

8442. r_KLMA_30196_subunit_degradation
   752 ATP + 752 H2O + KLMA 30196 subunit → 752 H+ + 752 ADP + 752 phosphate + 29 L-glycine + 42 L-serine + 35 L-glutamate + 22 L-glutamine + 32 L-aspartate + 34 L-alanine + 41 L-asparagine + 26 L-arginine + 30 L-threonine + 9 L-cysteine + 12 L-tryptophan + 11 L-methionine + 50 L-leucine + 23 L-valine + 48 L-isoleucine + 42 L-lysine + 29 L-proline + 15 L-histidine + 22 L-phenylalanine + 28 L-tyrosine  (cytoplasm)

8443. r_KLMA_30204_SP_degradation
   27 ATP + 27 H2O + KLMA 30204 sp → 27 H+ + 27 ADP + 27 phosphate + 3 L-serine + L-glutamate + L-glutamine + 2 L-aspartate + 3 L-alanine + L-asparagine + L-threonine + L-methionine + 2 L-leucine + 3 L-valine + 2 L-lysine + L-proline  (cytoplasm)

8444. r_KLMA_30221_SP_degradation
   27 ATP + 27 H2O + KLMA 30221 sp → 27 H+ + 27 ADP + 27 phosphate + 4 L-serine + 2 L-glutamate + L-glutamine + 4 L-arginine + L-methionine + L-leucine + 2 L-valine + L-isoleucine + 2 L-proline + 2 L-phenylalanine + L-tyrosine  (cytoplasm)

8445. r_KLMA_30224_subunit_degradation
   568 ATP + 568 H2O + KLMA 30224 subunit → 568 H+ + 568 ADP + 568 phosphate + 21 L-glycine + 53 L-serine + 21 L-glutamate + 26 L-glutamine + 18 L-aspartate + 22 L-alanine + 23 L-asparagine + 23 L-arginine + 26 L-threonine + 2 L-cysteine + 5 L-tryptophan + 11 L-methionine + 43 L-leucine + 25 L-valine + 21 L-isoleucine + 35 L-lysine + 25 L-proline + 11 L-histidine + 17 L-phenylalanine + 10 L-tyrosine  (cytoplasm)

8446. r_KLMA_30233_SP_degradation
   27 ATP + 27 H2O + KLMA 30233 sp → 27 H+ + 27 ADP + 27 phosphate + L-glycine + 5 L-serine + L-glutamate + L-glutamine + 2 L-aspartate + 2 L-asparagine + 3 L-arginine + L-methionine + 2 L-leucine + 2 L-valine + L-lysine  (cytoplasm)

8447. r_KLMA_30234_SP_degradation
   27 ATP + 27 H2O + KLMA 30234 sp → 27 H+ + 27 ADP + 27 phosphate + 2 L-glycine + 4 L-serine + L-glutamate + 3 L-aspartate + 2 L-alanine + 3 L-threonine + L-methionine + L-leucine + 2 L-isoleucine + 2 L-proline  (cytoplasm)

8448. r_KLMA_30243_subunit_degradation
   375 ATP + 375 H2O + KLMA 30243 subunit → 375 H+ + 375 ADP + 375 phosphate + 20 L-glycine + 15 L-serine + 20 L-glutamate + 6 L-glutamine + 17 L-aspartate + 18 L-alanine + 20 L-asparagine + 16 L-arginine + 27 L-threonine + 5 L-cysteine + 4 L-tryptophan + 8 L-methionine + 26 L-leucine + 17 L-valine + 16 L-isoleucine + 19 L-lysine + 6 L-proline + 11 L-histidine + 9 L-phenylalanine + 10 L-tyrosine  (cytoplasm)

8449. r_KLMA_30247_SP_degradation
   27 ATP + 27 H2O + KLMA 30247 sp → 27 H+ + 27 ADP + 27 phosphate + L-glycine + L-serine + 3 L-aspartate + 4 L-alanine + L-asparagine + L-methionine + 2 L-leucine + L-isoleucine + 2 L-lysine + L-proline + L-histidine + L-phenylalanine + 2 L-tyrosine  (cytoplasm)

8450. r_KLMA_30267_SP_degradation
   27 ATP + 27 H2O + KLMA 30267 sp → 27 H+ + 27 ADP + 27 phosphate + L-glycine + 2 L-serine + 2 L-glutamine + 5 L-alanine + L-arginine + L-threonine + L-methionine + 2 L-valine + 3 L-lysine + 2 L-phenylalanine + L-tyrosine  (cytoplasm)

8451. r_KLMA_30269_SP_degradation
   27 ATP + 27 H2O + KLMA 30269 sp → 27 H+ + 27 ADP + 27 phosphate + 2 L-glycine + 5 L-serine + L-glutamine + L-aspartate + 3 L-alanine + L-arginine + L-methionine + 3 L-valine + 3 L-lysine + L-histidine  (cytoplasm)

8452. r_KLMA_30274_SP_degradation
   27 ATP + 27 H2O + KLMA 30274 sp → 27 H+ + 27 ADP + 27 phosphate + L-serine + 2 L-arginine + L-cysteine + L-methionine + 6 L-leucine + 2 L-valine + 2 L-isoleucine + L-histidine + 2 L-phenylalanine + 3 L-tyrosine  (cytoplasm)

8453. r_KLMA_30276_SP_degradation
   27 ATP + 27 H2O + KLMA 30276 sp → 27 H+ + 27 ADP + 27 phosphate + 2 L-glycine + L-serine + 3 L-glutamate + L-glutamine + 2 L-aspartate + L-asparagine + L-methionine + 2 L-leucine + L-valine + 2 L-lysine + 2 L-proline + 3 L-histidine  (cytoplasm)

8454. r_KLMA_30281_SP_degradation
   27 ATP + 27 H2O + KLMA 30281 sp → 27 H+ + 27 ADP + 27 phosphate + L-glycine + L-serine + 2 L-alanine + 2 L-asparagine + 2 L-arginine + L-threonine + 2 L-methionine + 3 L-leucine + 2 L-valine + 2 L-isoleucine + L-histidine + L-phenylalanine + L-tyrosine  (cytoplasm)

8455. r_KLMA_30292_subunit_degradation
   295 ATP + 295 H2O + KLMA 30292 subunit → 295 H+ + 295 ADP + 295 phosphate + 17 L-glycine + 21 L-serine + 14 L-glutamate + 9 L-glutamine + 14 L-aspartate + 9 L-alanine + 5 L-asparagine + 10 L-arginine + 11 L-threonine + L-cysteine + 2 L-tryptophan + 3 L-methionine + 32 L-leucine + 14 L-valine + 16 L-isoleucine + 19 L-lysine + 15 L-proline + 4 L-histidine + 4 L-phenylalanine + 8 L-tyrosine  (cytoplasm)

8456. r_KLMA_30300_subunit_degradation
   2034 ATP + 2034 H2O + KLMA 30300 subunit → 2034 H+ + 2034 ADP + 2034 phosphate + 99 L-glycine + 132 L-serine + 151 L-glutamate + 52 L-glutamine + 112 L-aspartate + 89 L-alanine + 87 L-asparagine + 103 L-arginine + 74 L-threonine + 5 L-cysteine + 19 L-tryptophan + 34 L-methionine + 134 L-leucine + 74 L-valine + 72 L-isoleucine + 138 L-lysine + 58 L-proline + 35 L-histidine + 55 L-phenylalanine + 43 L-tyrosine  (cytoplasm)

8457. r_KLMA_30302_SP_degradation
   27 ATP + 27 H2O + KLMA 30302 sp → 27 H+ + 27 ADP + 27 phosphate + L-glycine + L-serine + 3 L-glutamate + L-glutamine + L-aspartate + 2 L-alanine + 2 L-asparagine + 3 L-arginine + 2 L-methionine + L-valine + 2 L-isoleucine + L-lysine + L-histidine  (cytoplasm)

8458. r_KLMA_30305_SP_degradation
   27 ATP + 27 H2O + KLMA 30305 sp → 27 H+ + 27 ADP + 27 phosphate + 4 L-glycine + L-glutamate + L-glutamine + 4 L-alanine + L-methionine + 2 L-leucine + 4 L-valine + L-isoleucine + 2 L-proline + L-tyrosine  (cytoplasm)

8459. r_KLMA_30312_subunit_degradation
   1014 ATP + 1014 H2O + KLMA 30312 subunit → 1014 H+ + 1014 ADP + 1014 phosphate + 73 L-glycine + 41 L-serine + 43 L-glutamate + 21 L-glutamine + 48 L-aspartate + 69 L-alanine + 44 L-asparagine + 30 L-arginine + 53 L-threonine + 7 L-cysteine + 10 L-tryptophan + 16 L-methionine + 63 L-leucine + 46 L-valine + 49 L-isoleucine + 58 L-lysine + 40 L-proline + 17 L-histidine + 32 L-phenylalanine + 21 L-tyrosine  (cytoplasm)

8460. r_KLMA_30325_subunit_degradation
   599 ATP + 599 H2O + KLMA 30325 subunit → 599 H+ + 599 ADP + 599 phosphate + 26 L-glycine + 36 L-serine + 20 L-glutamate + 28 L-glutamine + 26 L-aspartate + 25 L-alanine + 26 L-asparagine + 20 L-arginine + 30 L-threonine + 7 L-cysteine + 3 L-tryptophan + 10 L-methionine + 52 L-leucine + 35 L-valine + 26 L-isoleucine + 26 L-lysine + 20 L-proline + 13 L-histidine + 18 L-phenylalanine + 15 L-tyrosine  (cytoplasm)

8461. r_KLMA_30349_SP_degradation
   27 ATP + 27 H2O + KLMA 30349 sp → 27 H+ + 27 ADP + 27 phosphate + 2 L-glycine + L-serine + L-aspartate + 2 L-asparagine + 3 L-arginine + L-tryptophan + L-methionine + 4 L-leucine + 3 L-valine + 3 L-isoleucine  (cytoplasm)

8462. r_KLMA_30357_SP_degradation
   27 ATP + 27 H2O + KLMA 30357 sp → 27 H+ + 27 ADP + 27 phosphate + 2 L-glutamate + L-glutamine + L-aspartate + 2 L-asparagine + L-arginine + 2 L-threonine + L-cysteine + L-methionine + 4 L-leucine + L-valine + L-isoleucine + 2 L-lysine + 2 L-tyrosine  (cytoplasm)

8463. r_KLMA_30378_SP_degradation
   27 ATP + 27 H2O + KLMA 30378 sp → 27 H+ + 27 ADP + 27 phosphate + L-glycine + L-serine + L-glutamate + 2 L-glutamine + L-alanine + 2 L-threonine + L-methionine + 5 L-leucine + 3 L-valine + L-isoleucine + 2 L-lysine + L-phenylalanine  (cytoplasm)

8464. r_KLMA_30412_SP_degradation
   27 ATP + 27 H2O + KLMA 30412 sp → 27 H+ + 27 ADP + 27 phosphate + 2 L-glycine + 2 L-serine + 2 L-aspartate + 2 L-alanine + 2 L-arginine + L-methionine + L-leucine + L-isoleucine + 3 L-lysine + 4 L-phenylalanine + L-tyrosine  (cytoplasm)

8465. r_KLMA_30424_subunit_degradation
   747 ATP + 747 H2O + KLMA 30424 subunit → 747 H+ + 747 ADP + 747 phosphate + 45 L-glycine + 43 L-serine + 34 L-glutamate + 21 L-glutamine + 27 L-aspartate + 47 L-alanine + 35 L-asparagine + 20 L-arginine + 29 L-threonine + 5 L-cysteine + 5 L-tryptophan + 6 L-methionine + 51 L-leucine + 40 L-valine + 31 L-isoleucine + 39 L-lysine + 29 L-proline + 10 L-histidine + 28 L-phenylalanine + 31 L-tyrosine  (cytoplasm)

8466. r_KLMA_30430_SP_degradation
   27 ATP + 27 H2O + KLMA 30430 sp → 27 H+ + 27 ADP + 27 phosphate + L-glycine + 3 L-serine + 2 L-glutamine + 3 L-aspartate + L-alanine + L-asparagine + L-arginine + L-threonine + L-methionine + 2 L-leucine + L-valine + L-isoleucine + L-lysine + L-phenylalanine + L-tyrosine  (cytoplasm)

8467. r_KLMA_30456_SP_degradation
   27 ATP + 27 H2O + KLMA 30456 sp → 27 H+ + 27 ADP + 27 phosphate + L-serine + L-glutamate + L-glutamine + 2 L-aspartate + L-asparagine + 4 L-threonine + L-tryptophan + L-methionine + L-leucine + 2 L-valine + 2 L-proline + 2 L-phenylalanine + 2 L-tyrosine  (cytoplasm)

8468. r_KLMA_30505_SP_degradation
   27 ATP + 27 H2O + KLMA 30505 sp → 27 H+ + 27 ADP + 27 phosphate + 2 L-serine + 2 L-alanine + L-asparagine + 2 L-arginine + 3 L-threonine + L-methionine + 2 L-leucine + L-valine + 4 L-lysine + 2 L-proline + L-tyrosine  (cytoplasm)

8469. r_KLMA_30527_subunit_degradation
   916 ATP + 916 H2O + KLMA 30527 subunit → 916 H+ + 916 ADP + 916 phosphate + 61 L-glycine + 58 L-serine + 44 L-glutamate + 22 L-glutamine + 34 L-aspartate + 63 L-alanine + 40 L-asparagine + 22 L-arginine + 38 L-threonine + 10 L-cysteine + 9 L-tryptophan + 13 L-methionine + 60 L-leucine + 53 L-valine + 48 L-isoleucine + 49 L-lysine + 34 L-proline + 11 L-histidine + 18 L-phenylalanine + 19 L-tyrosine  (cytoplasm)

8470. r_KLMA_30530_subunit_degradation
   742 ATP + 742 H2O + KLMA 30530 subunit → 742 H+ + 742 ADP + 742 phosphate + 40 L-glycine + 45 L-serine + 33 L-glutamate + 19 L-glutamine + 30 L-aspartate + 64 L-alanine + 27 L-asparagine + 26 L-arginine + 24 L-threonine + 6 L-cysteine + 5 L-tryptophan + 17 L-methionine + 51 L-leucine + 38 L-valine + 30 L-isoleucine + 34 L-lysine + 26 L-proline + 22 L-histidine + 18 L-phenylalanine + 17 L-tyrosine  (cytoplasm)

8471. r_KLMA_30539_SP_degradation
   27 ATP + 27 H2O + KLMA 30539 sp → 27 H+ + 27 ADP + 27 phosphate + L-glycine + L-serine + 2 L-glutamate + L-glutamine + L-alanine + 2 L-asparagine + L-arginine + L-threonine + L-methionine + L-leucine + L-valine + 3 L-lysine + 2 L-proline + 3 L-tyrosine  (cytoplasm)

8472. r_KLMA_30545_SP_degradation
   27 ATP + 27 H2O + KLMA 30545 sp → 27 H+ + 27 ADP + 27 phosphate + 2 L-serine + 4 L-glutamine + 2 L-alanine + 3 L-asparagine + 2 L-threonine + 2 L-methionine + 2 L-valine + 2 L-lysine + L-proline + L-tyrosine  (cytoplasm)

8473. r_KLMA_30617_SP_degradation
   27 ATP + 27 H2O + KLMA 30617 sp → 27 H+ + 27 ADP + 27 phosphate + L-glycine + 2 L-glutamate + L-aspartate + L-alanine + L-asparagine + L-arginine + L-cysteine + L-methionine + L-leucine + 5 L-valine + 2 L-lysine + 4 L-phenylalanine  (cytoplasm)

8474. r_KLMA_30631_subunit_degradation
   521 ATP + 521 H2O + KLMA 30631 subunit → 521 H+ + 521 ADP + 521 phosphate + 34 L-glycine + 25 L-serine + 31 L-glutamate + 14 L-glutamine + 17 L-aspartate + 37 L-alanine + 20 L-asparagine + 24 L-arginine + 25 L-threonine + 2 L-cysteine + 7 L-tryptophan + 8 L-methionine + 35 L-leucine + 27 L-valine + 15 L-isoleucine + 28 L-lysine + 15 L-proline + 5 L-histidine + 15 L-phenylalanine + 18 L-tyrosine  (cytoplasm)

8475. r_KLMA_30640_subunit_degradation
   484 ATP + 484 H2O + KLMA 30640 subunit → 484 H+ + 484 ADP + 484 phosphate + 37 L-glycine + 28 L-serine + 15 L-glutamate + 8 L-glutamine + 23 L-aspartate + 29 L-alanine + 18 L-asparagine + 13 L-arginine + 18 L-threonine + 7 L-cysteine + 7 L-tryptophan + 3 L-methionine + 35 L-leucine + 26 L-valine + 17 L-isoleucine + 28 L-lysine + 20 L-proline + 11 L-histidine + 13 L-phenylalanine + 18 L-tyrosine  (cytoplasm)

8476. r_KLMA_30654_subunit_degradation
   865 ATP + 865 H2O + KLMA 30654 subunit → 865 H+ + 865 ADP + 865 phosphate + 28 L-glycine + 62 L-serine + 37 L-glutamate + 41 L-glutamine + 34 L-aspartate + 47 L-alanine + 34 L-asparagine + 26 L-arginine + 38 L-threonine + 6 L-cysteine + 10 L-tryptophan + 15 L-methionine + 57 L-leucine + 37 L-valine + 31 L-isoleucine + 40 L-lysine + 30 L-proline + 17 L-histidine + 38 L-phenylalanine + 39 L-tyrosine  (cytoplasm)

8477. r_KLMA_30672_subunit_degradation
   770 ATP + 770 H2O + KLMA 30672 subunit → 770 H+ + 770 ADP + 770 phosphate + 51 L-glycine + 61 L-serine + 23 L-glutamate + 11 L-glutamine + 28 L-aspartate + 50 L-alanine + 25 L-asparagine + 22 L-arginine + 32 L-threonine + 7 L-cysteine + 12 L-tryptophan + 16 L-methionine + 50 L-leucine + 30 L-valine + 44 L-isoleucine + 32 L-lysine + 20 L-proline + 9 L-histidine + 46 L-phenylalanine + 25 L-tyrosine  (cytoplasm)

8478. r_KLMA_30679_subunit_degradation
   378 ATP + 378 H2O + KLMA 30679 subunit → 378 H+ + 378 ADP + 378 phosphate + 12 L-glycine + 18 L-serine + 21 L-glutamate + 12 L-glutamine + 24 L-aspartate + 19 L-alanine + 13 L-asparagine + 18 L-arginine + 13 L-threonine + 5 L-cysteine + L-tryptophan + 6 L-methionine + 33 L-leucine + 10 L-valine + 20 L-isoleucine + 22 L-lysine + 12 L-proline + 6 L-histidine + 13 L-phenylalanine + 14 L-tyrosine  (cytoplasm)

8479. r_KLMA_30695_subunit_degradation
   673 ATP + 673 H2O + KLMA 30695 subunit → 673 H+ + 673 ADP + 673 phosphate + 42 L-glycine + 37 L-serine + 36 L-glutamate + 9 L-glutamine + 38 L-aspartate + 36 L-alanine + 20 L-asparagine + 21 L-arginine + 21 L-threonine + 5 L-cysteine + 6 L-tryptophan + 12 L-methionine + 47 L-leucine + 34 L-valine + 36 L-isoleucine + 41 L-lysine + 26 L-proline + 10 L-histidine + 21 L-phenylalanine + 21 L-tyrosine  (cytoplasm)

8480. r_KLMA_30722_subunit_degradation
   834 ATP + 834 H2O + KLMA 30722 subunit → 834 H+ + 834 ADP + 834 phosphate + 42 L-glycine + 50 L-serine + 32 L-glutamate + 23 L-glutamine + 34 L-aspartate + 53 L-alanine + 25 L-asparagine + 30 L-arginine + 46 L-threonine + 5 L-cysteine + 8 L-tryptophan + 18 L-methionine + 63 L-leucine + 52 L-valine + 32 L-isoleucine + 46 L-lysine + 29 L-proline + 10 L-histidine + 19 L-phenylalanine + 26 L-tyrosine  (cytoplasm)

8481. r_KLMA_40003_SP_degradation
   31 ATP + 31 H2O + KLMA 40003 sp → 31 H+ + 31 ADP + 31 phosphate + 4 L-glycine + L-serine + L-glutamate + L-aspartate + 5 L-alanine + L-arginine + L-threonine + L-methionine + 5 L-leucine + L-valine + L-isoleucine + L-lysine + L-tyrosine  (cytoplasm)

8482. r_KLMA_40009_SP_degradation
   27 ATP + 27 H2O + KLMA 40009 sp → 27 H+ + 27 ADP + 27 phosphate + 5 L-glycine + L-serine + 2 L-glutamine + L-methionine + 2 L-leucine + 4 L-valine + L-isoleucine + L-proline + 3 L-phenylalanine + L-tyrosine  (cytoplasm)

8483. r_KLMA_40019_SP_degradation
   27 ATP + 27 H2O + KLMA 40019 sp → 27 H+ + 27 ADP + 27 phosphate + L-glycine + 6 L-serine + 2 L-glutamate + 3 L-aspartate + L-alanine + L-asparagine + 2 L-arginine + L-methionine + L-leucine + 2 L-valine + L-isoleucine  (cytoplasm)

8484. r_KLMA_40047_subunit_degradation
   540 ATP + 540 H2O + KLMA 40047 subunit → 540 H+ + 540 ADP + 540 phosphate + 33 L-glycine + 35 L-serine + 20 L-glutamate + 11 L-glutamine + 23 L-aspartate + 36 L-alanine + 24 L-asparagine + 14 L-arginine + 23 L-threonine + 12 L-cysteine + 4 L-tryptophan + 10 L-methionine + 36 L-leucine + 31 L-valine + 24 L-isoleucine + 33 L-lysine + 14 L-proline + 9 L-histidine + 13 L-phenylalanine + 12 L-tyrosine  (cytoplasm)

8485. r_KLMA_40070_SP_degradation
   27 ATP + 27 H2O + KLMA 40070 sp → 27 H+ + 27 ADP + 27 phosphate + L-glycine + 2 L-serine + L-glutamate + L-aspartate + 2 L-arginine + L-threonine + L-methionine + L-leucine + 2 L-valine + 3 L-isoleucine + 3 L-lysine + L-histidine + 2 L-phenylalanine  (cytoplasm)

8486. r_KLMA_40083_subunit_degradation
   611 ATP + 611 H2O + KLMA 40083 subunit → 611 H+ + 611 ADP + 611 phosphate + 30 L-glycine + 42 L-serine + 28 L-glutamate + 16 L-glutamine + 21 L-aspartate + 41 L-alanine + 21 L-asparagine + 21 L-arginine + 21 L-threonine + 6 L-cysteine + 6 L-tryptophan + 10 L-methionine + 45 L-leucine + 31 L-valine + 27 L-isoleucine + 29 L-lysine + 28 L-proline + 16 L-histidine + 17 L-phenylalanine + 15 L-tyrosine  (cytoplasm)

8487. r_KLMA_40084_SP_degradation
   27 ATP + 27 H2O + KLMA 40084 sp → 27 H+ + 27 ADP + 27 phosphate + L-glycine + L-serine + 2 L-glutamate + 2 L-glutamine + 4 L-alanine + L-asparagine + 2 L-methionine + 3 L-leucine + L-isoleucine + 3 L-proline + L-tyrosine  (cytoplasm)

8488. r_KLMA_40087_SP_degradation
   27 ATP + 27 H2O + KLMA 40087 sp → 27 H+ + 27 ADP + 27 phosphate + L-glycine + L-serine + 3 L-glutamate + 2 L-aspartate + L-alanine + 3 L-threonine + L-methionine + 2 L-leucine + L-valine + L-isoleucine + 2 L-lysine + 2 L-proline + L-tyrosine  (cytoplasm)

8489. r_KLMA_40110_subunit_degradation
   652 ATP + 652 H2O + KLMA 40110 subunit → 652 H+ + 652 ADP + 652 phosphate + 24 L-glycine + 37 L-serine + 31 L-glutamate + 25 L-glutamine + 27 L-aspartate + 48 L-alanine + 24 L-asparagine + 18 L-arginine + 28 L-threonine + 5 L-cysteine + 3 L-tryptophan + 12 L-methionine + 48 L-leucine + 37 L-valine + 23 L-isoleucine + 38 L-lysine + 25 L-proline + 11 L-histidine + 23 L-phenylalanine + 16 L-tyrosine  (cytoplasm)

8490. r_KLMA_40126_SP_degradation
   27 ATP + 27 H2O + KLMA 40126 sp → 27 H+ + 27 ADP + 27 phosphate + L-alanine + L-arginine + L-threonine + 2 L-cysteine + 2 L-tryptophan + L-methionine + 7 L-leucine + L-valine + 4 L-isoleucine + L-phenylalanine  (cytoplasm)

8491. r_KLMA_40139_subunit_degradation
   704 ATP + 704 H2O + KLMA 40139 subunit → 704 H+ + 704 ADP + 704 phosphate + 34 L-glycine + 44 L-serine + 42 L-glutamate + 27 L-glutamine + 22 L-aspartate + 39 L-alanine + 20 L-asparagine + 22 L-arginine + 25 L-threonine + 8 L-cysteine + 3 L-tryptophan + 10 L-methionine + 56 L-leucine + 35 L-valine + 34 L-isoleucine + 37 L-lysine + 33 L-proline + 11 L-histidine + 19 L-phenylalanine + 22 L-tyrosine  (cytoplasm)

8492. r_KLMA_40176_SP_degradation
   27 ATP + 27 H2O + KLMA 40176 sp → 27 H+ + 27 ADP + 27 phosphate + L-glycine + 2 L-serine + 2 L-glutamate + L-glutamine + 4 L-alanine + L-asparagine + 2 L-arginine + 2 L-threonine + L-cysteine + L-tryptophan + L-methionine + L-leucine + L-isoleucine + L-phenylalanine  (cytoplasm)

8493. r_KLMA_40178_subunit_degradation
   500 ATP + 500 H2O + KLMA 40178 subunit → 500 H+ + 500 ADP + 500 phosphate + 23 L-glycine + 26 L-serine + 27 L-glutamate + 18 L-glutamine + 19 L-aspartate + 25 L-alanine + 10 L-asparagine + 18 L-arginine + 23 L-threonine + 2 L-cysteine + 6 L-tryptophan + 9 L-methionine + 29 L-leucine + 22 L-valine + 26 L-isoleucine + 32 L-lysine + 28 L-proline + 7 L-histidine + 19 L-phenylalanine + 17 L-tyrosine  (cytoplasm)

8494. r_KLMA_40179_SP_degradation
   27 ATP + 27 H2O + KLMA 40179 sp → 27 H+ + 27 ADP + 27 phosphate + L-glycine + 2 L-glutamate + 2 L-glutamine + 2 L-aspartate + 2 L-alanine + L-asparagine + L-cysteine + L-methionine + 4 L-leucine + L-valine + L-isoleucine + L-lysine + L-proline + L-tyrosine  (cytoplasm)

8495. r_KLMA_40217_SP_degradation
   27 ATP + 27 H2O + KLMA 40217 sp → 27 H+ + 27 ADP + 27 phosphate + L-glycine + 4 L-serine + 2 L-glutamate + L-aspartate + 2 L-alanine + 2 L-asparagine + L-arginine + L-methionine + 2 L-histidine + 5 L-tyrosine  (cytoplasm)

8496. r_KLMA_40238_subunit_degradation
   661 ATP + 661 H2O + KLMA 40238 subunit → 661 H+ + 661 ADP + 661 phosphate + 35 L-glycine + 58 L-serine + 29 L-glutamate + 15 L-glutamine + 34 L-aspartate + 24 L-alanine + 19 L-asparagine + 27 L-arginine + 26 L-threonine + 8 L-cysteine + 8 L-tryptophan + 15 L-methionine + 46 L-leucine + 22 L-valine + 23 L-isoleucine + 37 L-lysine + 31 L-proline + 13 L-histidine + 21 L-phenylalanine + 19 L-tyrosine  (cytoplasm)

8497. r_KLMA_40257_SP_degradation
   27 ATP + 27 H2O + KLMA 40257 sp → 27 H+ + 27 ADP + 27 phosphate + 2 L-glycine + 4 L-serine + 2 L-glutamate + 2 L-glutamine + L-alanine + 2 L-arginine + 2 L-methionine + 3 L-leucine + L-isoleucine + L-proline + L-phenylalanine  (cytoplasm)

8498. r_KLMA_40259_subunit_degradation
   757 ATP + 757 H2O + KLMA 40259 subunit → 757 H+ + 757 ADP + 757 phosphate + 66 L-glycine + 48 L-serine + 31 L-glutamate + 15 L-glutamine + 30 L-aspartate + 47 L-alanine + 23 L-asparagine + 20 L-arginine + 34 L-threonine + 10 L-cysteine + 3 L-tryptophan + 25 L-methionine + 40 L-leucine + 35 L-valine + 39 L-isoleucine + 40 L-lysine + 30 L-proline + 10 L-histidine + 18 L-phenylalanine + 20 L-tyrosine  (cytoplasm)

8499. r_KLMA_40267_SP_degradation
   27 ATP + 27 H2O + KLMA 40267 sp → 27 H+ + 27 ADP + 27 phosphate + 2 L-glycine + L-serine + L-alanine + 4 L-arginine + 2 L-threonine + L-cysteine + L-methionine + 3 L-leucine + 2 L-valine + L-isoleucine + L-proline + 2 L-tyrosine  (cytoplasm)

8500. r_KLMA_40309_SP_degradation
   27 ATP + 27 H2O + KLMA 40309 sp → 27 H+ + 27 ADP + 27 phosphate + 4 L-serine + L-glutamate + L-alanine + 3 L-methionine + 3 L-leucine + 3 L-valine + 2 L-isoleucine + 3 L-phenylalanine + L-tyrosine  (cytoplasm)

8501. r_KLMA_40337_SP_degradation
   27 ATP + 27 H2O + KLMA 40337 sp → 27 H+ + 27 ADP + 27 phosphate + 2 L-serine + 3 L-glutamate + 2 L-glutamine + L-aspartate + L-alanine + L-asparagine + L-tryptophan + L-methionine + L-leucine + L-valine + L-isoleucine + 2 L-lysine + L-proline + L-histidine + L-phenylalanine + L-tyrosine  (cytoplasm)

8502. r_KLMA_40343_SP_degradation
   27 ATP + 27 H2O + KLMA 40343 sp → 27 H+ + 27 ADP + 27 phosphate + L-glycine + L-serine + 2 L-alanine + L-asparagine + 2 L-threonine + 2 L-cysteine + L-methionine + 3 L-leucine + 4 L-valine + 2 L-isoleucine + 2 L-phenylalanine  (cytoplasm)

8503. r_KLMA_40344_subunit_degradation
   620 ATP + 620 H2O + KLMA 40344 subunit → 620 H+ + 620 ADP + 620 phosphate + 22 L-glycine + 26 L-serine + 26 L-glutamate + 16 L-glutamine + 42 L-aspartate + 22 L-alanine + 31 L-asparagine + 19 L-arginine + 27 L-threonine + 11 L-cysteine + 8 L-tryptophan + 11 L-methionine + 47 L-leucine + 32 L-valine + 30 L-isoleucine + 46 L-lysine + 18 L-proline + 9 L-histidine + 20 L-phenylalanine + 15 L-tyrosine  (cytoplasm)

8504. r_KLMA_40359_SP_degradation
   27 ATP + 27 H2O + KLMA 40359 sp → 27 H+ + 27 ADP + 27 phosphate + L-serine + L-glutamate + 3 L-alanine + L-asparagine + 2 L-cysteine + L-tryptophan + L-methionine + 2 L-leucine + L-valine + 2 L-isoleucine + L-lysine + L-proline + 2 L-phenylalanine + 2 L-tyrosine  (cytoplasm)

8505. r_KLMA_40361_SP_degradation
   27 ATP + 27 H2O + KLMA 40361 sp → 27 H+ + 27 ADP + 27 phosphate + 3 L-serine + 2 L-glutamate + L-glutamine + L-alanine + L-asparagine + L-arginine + L-methionine + L-leucine + 2 L-isoleucine + L-lysine + 6 L-phenylalanine + L-tyrosine  (cytoplasm)

8506. r_KLMA_40391_SP_degradation
   27 ATP + 27 H2O + KLMA 40391 sp → 27 H+ + 27 ADP + 27 phosphate + L-glycine + L-serine + 2 L-glutamine + 2 L-aspartate + 3 L-alanine + L-arginine + L-methionine + 2 L-leucine + 3 L-valine + 2 L-isoleucine + L-lysine + L-proline + L-tyrosine  (cytoplasm)

8507. r_KLMA_40404_subunit_degradation
   668 ATP + 668 H2O + KLMA 40404 subunit → 668 H+ + 668 ADP + 668 phosphate + 44 L-glycine + 26 L-serine + 32 L-glutamate + 20 L-glutamine + 28 L-aspartate + 48 L-alanine + 23 L-asparagine + 18 L-arginine + 33 L-threonine + 9 L-cysteine + 6 L-tryptophan + 8 L-methionine + 33 L-leucine + 44 L-valine + 37 L-isoleucine + 36 L-lysine + 21 L-proline + 9 L-histidine + 23 L-phenylalanine + 17 L-tyrosine  (cytoplasm)

8508. r_KLMA_40436_SP_degradation
   27 ATP + 27 H2O + KLMA 40436 sp → 27 H+ + 27 ADP + 27 phosphate + L-glycine + 3 L-serine + 2 L-glutamate + 2 L-glutamine + L-arginine + L-methionine + 2 L-leucine + 4 L-lysine + 3 L-proline + L-histidine + L-tyrosine  (cytoplasm)

8509. r_KLMA_40445_SP_degradation
   27 ATP + 27 H2O + KLMA 40445 sp → 27 H+ + 27 ADP + 27 phosphate + L-glutamine + 3 L-alanine + L-arginine + 2 L-methionine + L-leucine + 2 L-valine + 3 L-lysine + 2 L-proline + L-histidine + 4 L-phenylalanine + L-tyrosine  (cytoplasm)

8510. r_KLMA_40459_SP_degradation
   27 ATP + 27 H2O + KLMA 40459 sp → 27 H+ + 27 ADP + 27 phosphate + 2 L-serine + L-glutamate + 2 L-glutamine + 2 L-aspartate + 2 L-asparagine + L-arginine + L-cysteine + L-methionine + L-valine + L-isoleucine + L-lysine + L-histidine + 3 L-phenylalanine + 2 L-tyrosine  (cytoplasm)

8511. r_KLMA_40467_SP_degradation
   27 ATP + 27 H2O + KLMA 40467 sp → 27 H+ + 27 ADP + 27 phosphate + 2 L-glycine + L-serine + L-aspartate + L-asparagine + L-arginine + L-cysteine + 2 L-methionine + 4 L-leucine + 3 L-valine + L-isoleucine + L-proline + 2 L-phenylalanine + L-tyrosine  (cytoplasm)

8512. r_KLMA_40468_SP_degradation
   27 ATP + 27 H2O + KLMA 40468 sp → 27 H+ + 27 ADP + 27 phosphate + 2 L-serine + 2 L-glutamine + 3 L-alanine + L-asparagine + 3 L-arginine + 3 L-threonine + L-methionine + L-leucine + 2 L-valine + L-lysine + 2 L-phenylalanine  (cytoplasm)

8513. r_KLMA_40470_subunit_degradation
   557 ATP + 557 H2O + KLMA 40470 subunit → 557 H+ + 557 ADP + 557 phosphate + 31 L-glycine + 26 L-serine + 23 L-glutamate + 14 L-glutamine + 33 L-aspartate + 28 L-alanine + 16 L-asparagine + 19 L-arginine + 31 L-threonine + 2 L-cysteine + 5 L-tryptophan + 10 L-methionine + 35 L-leucine + 31 L-valine + 30 L-isoleucine + 40 L-lysine + 15 L-proline + 7 L-histidine + 16 L-phenylalanine + 18 L-tyrosine  (cytoplasm)

8514. r_KLMA_40471_SP_degradation
   27 ATP + 27 H2O + KLMA 40471 sp → 27 H+ + 27 ADP + 27 phosphate + 2 L-serine + 2 L-glutamate + L-alanine + 2 L-asparagine + L-arginine + L-methionine + 2 L-leucine + 2 L-valine + 3 L-isoleucine + L-lysine + 2 L-proline + L-histidine + L-tyrosine  (cytoplasm)

8515. r_KLMA_40486_SP_degradation
   27 ATP + 27 H2O + KLMA 40486 sp → 27 H+ + 27 ADP + 27 phosphate + 3 L-glycine + L-glutamate + 2 L-alanine + 2 L-asparagine + L-arginine + L-threonine + L-methionine + L-leucine + 2 L-valine + 5 L-lysine + 2 L-proline  (cytoplasm)

8516. r_KLMA_40488_subunit_degradation
   512 ATP + 512 H2O + KLMA 40488 subunit → 512 H+ + 512 ADP + 512 phosphate + 15 L-glycine + 38 L-serine + 22 L-glutamate + 19 L-glutamine + 27 L-aspartate + 17 L-alanine + 26 L-asparagine + 16 L-arginine + 17 L-threonine + 5 L-cysteine + 3 L-tryptophan + 9 L-methionine + 42 L-leucine + 24 L-valine + 33 L-isoleucine + 30 L-lysine + 11 L-proline + 9 L-histidine + 17 L-phenylalanine + 15 L-tyrosine  (cytoplasm)

8517. r_KLMA_40491_SP_degradation
   27 ATP + 27 H2O + KLMA 40491 sp → 27 H+ + 27 ADP + 27 phosphate + 3 L-glycine + 3 L-serine + 3 L-alanine + L-asparagine + L-threonine + L-methionine + L-leucine + 5 L-valine + L-isoleucine + L-lysine + L-phenylalanine  (cytoplasm)

8518. r_KLMA_40509_SP_degradation
   27 ATP + 27 H2O + KLMA 40509 sp → 27 H+ + 27 ADP + 27 phosphate + L-glycine + L-glutamine + 2 L-alanine + 3 L-threonine + L-cysteine + L-tryptophan + L-methionine + L-leucine + 3 L-valine + 3 L-isoleucine + L-lysine + L-proline + 2 L-tyrosine  (cytoplasm)

8519. r_KLMA_40511_SP_degradation
   27 ATP + 27 H2O + KLMA 40511 sp → 27 H+ + 27 ADP + 27 phosphate + 2 L-glycine + 2 L-alanine + L-arginine + L-threonine + L-tryptophan + L-methionine + L-leucine + 2 L-valine + 2 L-lysine + 4 L-proline + 3 L-phenylalanine + L-tyrosine  (cytoplasm)

8520. r_KLMA_40528_SP_degradation
   27 ATP + 27 H2O + KLMA 40528 sp → 27 H+ + 27 ADP + 27 phosphate + 4 L-serine + L-alanine + L-asparagine + L-methionine + 2 L-leucine + L-valine + 2 L-isoleucine + L-proline + 7 L-phenylalanine + L-tyrosine  (cytoplasm)

8521. r_KLMA_40569_SP_degradation
   27 ATP + 27 H2O + KLMA 40569 sp → 27 H+ + 27 ADP + 27 phosphate + L-glycine + 3 L-serine + L-glutamate + L-glutamine + 3 L-alanine + L-asparagine + 3 L-arginine + L-threonine + L-methionine + L-lysine + 3 L-proline + L-phenylalanine + L-tyrosine  (cytoplasm)

8522. r_KLMA_40583_SP_degradation
   27 ATP + 27 H2O + KLMA 40583 sp → 27 H+ + 27 ADP + 27 phosphate + 5 L-serine + L-alanine + 2 L-arginine + L-methionine + 2 L-leucine + 3 L-valine + L-isoleucine + 3 L-lysine + L-proline + L-phenylalanine + L-tyrosine  (cytoplasm)

8523. r_KLMA_40588_subunit_degradation
   750 ATP + 750 H2O + KLMA 40588 subunit → 750 H+ + 750 ADP + 750 phosphate + 18 L-glycine + 58 L-serine + 44 L-glutamate + 13 L-glutamine + 30 L-aspartate + 17 L-alanine + 40 L-asparagine + 31 L-arginine + 36 L-threonine + 13 L-cysteine + 2 L-tryptophan + 14 L-methionine + 39 L-leucine + 35 L-valine + 41 L-isoleucine + 55 L-lysine + 35 L-proline + 8 L-histidine + 29 L-phenylalanine + 20 L-tyrosine  (cytoplasm)

8524. r_KLMA_40592_SP_degradation
   24 ATP + 24 H2O + KLMA 40592 sp → 24 H+ + 24 ADP + 24 phosphate + 2 L-serine + L-alanine + L-asparagine + L-arginine + L-cysteine + L-tryptophan + L-methionine + 6 L-leucine + 2 L-valine + L-isoleucine + L-lysine + L-phenylalanine  (cytoplasm)

8525. r_KLMA_40624_subunit_degradation
   501 ATP + 501 H2O + KLMA 40624 subunit → 501 H+ + 501 ADP + 501 phosphate + 36 L-glycine + 24 L-serine + 26 L-glutamate + 8 L-glutamine + 17 L-aspartate + 34 L-alanine + 23 L-asparagine + 12 L-arginine + 24 L-threonine + 12 L-cysteine + 4 L-tryptophan + 17 L-methionine + 27 L-leucine + 29 L-valine + 28 L-isoleucine + 29 L-lysine + 11 L-proline + 9 L-histidine + 8 L-phenylalanine + 9 L-tyrosine  (cytoplasm)

8526. r_KLMA_40627_SP_degradation
   27 ATP + 27 H2O + KLMA 40627 sp → 27 H+ + 27 ADP + 27 phosphate + L-glycine + 3 L-serine + 3 L-glutamate + L-glutamine + 2 L-aspartate + 2 L-alanine + L-asparagine + 3 L-arginine + L-methionine + L-leucine + L-proline + 2 L-tyrosine  (cytoplasm)

8527. r_KLMA_50001_SP_degradation
   27 ATP + 27 H2O + KLMA 50001 sp → 27 H+ + 27 ADP + 27 phosphate + L-glycine + 5 L-serine + 5 L-glutamate + L-glutamine + 2 L-alanine + 2 L-asparagine + L-methionine + L-leucine + L-valine + L-lysine + L-phenylalanine  (cytoplasm)